Valine, leucine and isoleucine biosynthesis in an organism or community that the file does not name
Subsystem of iCyh755 (Fxe/biomodels), a genome-scale metabolic model of an organism or community that the file does not name. It holds 16 reactions and 10 genes.
The model file names no subsystems; reactions are grouped by the subsystem or pathway that their identifiers have in BiGG, VMH, KEGG or MetaCyc, so a group may be only a fragment of its pathway.

1. (R)-2-Methylmalate hydro-lyase (rxn02749), EC 4.2.1.35
   D-Citramalate <-> H2O + Citraconate  (cytosol)
   Genes: Cyan8802_0214 and Cyan8802_3810

2. 2-methylmaleate hydro-lyase (rxn02751), EC 4.2.1.35
   H2O + Citraconate <-> D-erythro-3-Methylmalate  (cytosol)
   Genes: Cyan8802_0214 and Cyan8802_3810

3. erythro methyl malate dehydrogenase (rxn00735), EC 1.1.1.85
   NAD + D-erythro-3-Methylmalate -> NADH + CO2 + 2-Oxobutyrate  (cytosol)
   Genes: Cyan8802_0347

4. 2-aceto-2-hydroxybutanoate synthase (rxn08043), EC 2.2.1.6
   Pyruvate + H+ + 2-Oxobutyrate -> CO2 + 2-Aceto-2-hydroxybutanoate  (cytosol)
   Genes: Cyan8802_4208 and Cyan8802_0929 and Cyan8802_3652

5. (S)-2-Aceto-2-hydroxybutanoate:NADP+ oxidoreductase (isomerizing) (rxn03436), EC 1.1.1.86
   2-Aceto-2-hydroxybutanoate <-> (R)-3-Hydroxy-3-methyl-2-oxopentanoate  (cytosol)
   Genes: Cyan8802_1020

6. (R)-2,3-Dihydroxy-3-methylpentanoate:NADP+ oxidoreductase (rxn03435), EC 1.1.1.86
   H+ + NADPH + (R)-3-Hydroxy-3-methyl-2-oxopentanoate -> NADP + 2,3-Dihydroxy-3-methylvalerate  (cytosol)
   Genes: Cyan8802_1020

7. (R)-2,3-Dihydroxy-3-methylpentanoate hydro-lyase (rxn03437), EC 4.2.1.9
   2,3-Dihydroxy-3-methylvalerate -> H2O + 3MOP  (cytosol)
   Genes: Cyan8802_2999

8. (R)-2-Ethylmalate hydro-lyase (rxn02749b), EC 4.2.1.35
   2-Ethyl-2-hydroxysuccinate <-> H2O + cpd2e2be  (cytosol)
   Genes: Cyan8802_0214 and Cyan8802_3810

9. 2-Ethylmaleate hydro-lyase (rxn02751b), EC 4.2.1.35
   H2O + cpd2e2be <-> 2-Ethyl-3-hydroxysuccinate  (cytosol)
   Genes: Cyan8802_0214 and Cyan8802_3810

10. 3-Carboxy-3-hydroxy-4-methylpentanoate 3-methyl-2-oxobutanoate-lyase (rxn00902), EC 2.3.3.13
   H2O + Acetyl-CoA + 3-Methyl-2-oxobutanoate -> H+ + CoA + 2-Isopropylmalate  (cytosol)
   Genes: (Cyan8802_0462) or (Cyan8802_0860)

11. 2-Isopropylmalate hydro-lyase (rxn02789), EC 4.2.1.33
   2-Isopropylmalate <-> H2O + 2-Isopropylmaleate  (cytosol)
   Genes: Cyan8802_0214 and Cyan8802_3810

12. 3-Isopropylmalate hydro-lyase (rxn02811), EC 4.2.1.33
   3-Isopropylmalate <-> H2O + 2-Isopropylmaleate  (cytosol)
   Genes: Cyan8802_0214 and Cyan8802_3810

13. 3-Isopropylmalate:NAD+ oxidoreductase (rxn03062), EC 1.1.1.85
   NAD + 3-Isopropylmalate -> NADH + H+ + 2-isopropyl-3-oxosuccinate  (cytosol)
   Genes: Cyan8802_0347

14. 2-Oxo-4-methyl-3-carboxypentanoate decarboxylation (rxn01208)
   H+ + 2-isopropyl-3-oxosuccinate -> CO2 + 4MOP  (cytosol)

15. (R)-2,3-Dihydroxy-3-methylbutanoate:NADP+ oxidoreductase (rxn03068), EC 1.1.1.86
   H+ + NADPH + 2-Oxo-3-hydroxyisovalerate -> NADP + 2,3-Dihydroxy-isovalerate  (cytosol)
   Genes: Cyan8802_1020

16. Citramalate synthase (rxn05109), EC 2.3.1.182
   H2O + Pyruvate + Acetyl-CoA -> H+ + CoA + Citramalate  (cytosol)
   Genes: Cyan8802_0462 or Cyan8802_0860

Genes: Cyan8802_0214, Cyan8802_3810, Cyan8802_0347, Cyan8802_0462, Cyan8802_0860, Cyan8802_1020, Cyan8802_2999, Cyan8802_4208, Cyan8802_0929, Cyan8802_3652